TannulataAnkara (maureencarey/paradigm): Fatty acid synthesis
Organism: an organism or community that the file does not name
14 reactions and 2 genes.
The model file names no subsystems; reactions are grouped by the subsystem or pathway that their identifiers have in BiGG, VMH, KEGG or MetaCyc, so a group may be only a fragment of its pathway.

- 14 H+ + Isobutyryl-CoA + 5 Malonyl CoA C24H33N7O19P3S + 10 NADPH → 5 CO2 + 6 CoA + Fatty acid (Iso-C14:0) + 4 H2O + 10 NADP+ in the cytosol. B-ketoacyl synthetase (Iso-C14:0) (EC 2.3.1.41), encoded by TA10925-t26_1-p1.
- 14 H+ + Isovaleryl-CoA + 5 Malonyl CoA C24H33N7O19P3S + 10 NADPH → 5 CO2 + 6 CoA + Fatty acid (Iso-C15:0) + 4 H2O + 10 NADP+ in the cytosol. B-ketoacyl synthetase (Iso-C15:0) (EC 2.3.1.41), encoded by TA10925-t26_1-p1.
- 16 H+ + Isobutyryl-CoA + 6 Malonyl CoA C24H33N7O19P3S + 11 NADPH → 6 CO2 + 7 CoA + Fatty acid (Iso-C16:1) + 5 H2O + 11 NADP+ in the cytosol. B-ketoacyl synthetase (Iso-C16:1) (EC 2.3.1.41), encoded by TA10925-t26_1-p1.
- 17 H+ + Isobutyryl-CoA + 6 Malonyl CoA C24H33N7O19P3S + 12 NADPH → 6 CO2 + 7 CoA + Fatty acid (iso-C16:0) + 5 H2O + 12 NADP+ in the cytosol. B-ketoacyl synthetase (Iso-C16:0) (EC 2.3.1.41), encoded by TA10925-t26_1-p1.
- Acetyl-CoA + 19 H+ + 7 Malonyl CoA C24H33N7O19P3S + 13 NADPH → 7 CO2 + 8 CoA + 6 H2O + Hexadecenoate (n-C16:1) + 13 NADP+ in the cytosol. B-ketoacyl synthetase (n-C16:1), encoded by TA10925-t26_1-p1.
- 2-Methylbutanoyl-CoA + 16 H+ + 6 Malonyl CoA C24H33N7O19P3S + 11 NADPH → 6 CO2 + 7 CoA + Fatty acid (Anteiso-C17:1) + 5 H2O + 11 NADP+ in the cytosol. B-ketoacyl synthetase (Anteiso-C17:1) (EC 2.3.1.41), encoded by TA10925-t26_1-p1.
- 17 H+ + Isovaleryl-CoA + 6 Malonyl CoA C24H33N7O19P3S + 12 NADPH → 6 CO2 + 7 CoA + Fatty acid (Iso-C17:0) + 5 H2O + 12 NADP+ in the cytosol. B-ketoacyl synthetase (Iso-C17:0) (EC 2.3.1.41), encoded by TA10925-t26_1-p1.
- Acetyl-CoA + 23 H+ + 8 Malonyl CoA C24H33N7O19P3S + 16 NADPH → 8 CO2 + 9 CoA + 7 H2O + 16 NADP+ + Octadecanoate (n-C18:0) in the cytosol. B-ketoacyl synthetase (octadecanoate) (EC 2.3.1.41), encoded by TA10925-t26_1-p1.
- Acetyl-CoA + 22 H+ + 8 Malonyl CoA C24H33N7O19P3S + 15 NADPH → 8 CO2 + 9 CoA + 7 H2O + 15 NADP+ + Octadecenoate (n-C18:1) in the cytosol. B-ketoacyl synthetase (n-C18:1), encoded by TA10925-t26_1-p1.
- 2-Methylbutanoyl-CoA + 14 H+ + 5 Malonyl CoA C24H33N7O19P3S + 10 NADPH → 5 CO2 + 6 CoA + Fatty acid (Anteiso-C15:0) + 4 H2O + 10 NADP+ in the cytosol. B-ketoacyl synthetase (Anteiso-C15:0) (EC 2.3.1.41), encoded by TA10925-t26_1-p1.
- H+ + NADPH + Trans-Octadec-2-enoyl-CoA → NADP+ + Stearoyl-CoA (n-C18:0CoA) in the cytosol. Trans-2-enoyl-CoA reductase (18:0) (NADPH) (EC 1.3.1.93, 1.3.1.38), encoded by TA18840-t26_1-p1.
- 2-Methylbutanoyl-CoA + 17 H+ + 6 Malonyl CoA C24H33N7O19P3S + 12 NADPH → 6 CO2 + 7 CoA + Fatty acid (Anteiso-C17:0) + 5 H2O + 12 NADP+ in the cytosol. B-ketoacyl synthetase (Anteiso-C17:0) (EC 2.3.1.41), encoded by TA10925-t26_1-p1.
- 16 H+ + Isovaleryl-CoA + 6 Malonyl CoA C24H33N7O19P3S + 11 NADPH → 6 CO2 + 7 CoA + Fatty acid (Iso-C17:1) + 5 H2O + 11 NADP+ in the cytosol. B-ketoacyl synthetase (Iso-C17:1) (EC 2.3.1.41), encoded by TA10925-t26_1-p1.
- ATP + CoA + Decanoate (n-C10:0) → AMP + Decanoyl-CoA (n-C10:0CoA) + Diphosphate in the cytosol. Butyrate Coenzyme A Ligase, no gene assigned.